One subsystem of AGORA2 Acinetobacter baumannii AB TG27343, a genome-scale metabolic model of Acinetobacter baumannii AB TG27343, version 2.01: 13 reactions and 13 genes.

- D-ribulose 5-phosphate(2-) -> 3,4-dihydroxy-2-butanone 4-phosphate + Formate + H+ in the cytosol. 3,4-Dihydroxy-2-butanone-4-phosphate synthase (EC 4.1.99.12), encoded by 1221288.3."2184_6.peg or 1221288.3.3093_6".peg.
- 4-(1-D-Ribitylamino)-5-aminouracil + 3,4-dihydroxy-2-butanone 4-phosphate -> 6,7-Dimethyl-8-(1-D-ribityl)lumazine + 2 H2O + phosphate in the cytosol. riboflavin synthase (EC 2.5.1.9), encoded by 1221288.3.2183_8.peg.
- 2 6,7-Dimethyl-8-(1-D-ribityl)lumazine -> 4-(1-D-Ribitylamino)-5-aminouracil + Riboflavin in the cytosol. riboflavin synthase (EC 2.5.1.9), encoded by 1221288.3.3533_10.peg.
- ATP + Riboflavin -> ADP + FMN + H+ in the cytosol. Riboflavin Kinase (EC 2.7.1.26), encoded by 1221288.3.1035_17_19.peg.
- ATP + FMN + H+ -> FAD + Diphosphate in the cytosol. FMN Adenylyltransferase (EC 2.7.7.2), encoded by 1221288.3.1035_17_19.peg.
- FMN + H+ + NADH -> Reduced FMN + NAD+ in the cytosol. FMN reductase (EC 1.5.1.29), encoded by B785_RS0110785 or B785_RS0111890.
- 2,5-Diamino-6-(ribosylamino)-4-(3H)-pyrimidinone 5-phosphate + H2O + H+ -> 5-Amino-6-(5-phosphoribosylamino)uracil + Ammonium in the cytosol. diaminohydroxyphosphoribosylaminopryrimidine deaminase (25drapp) (EC 3.5.4.26), encoded by 1221288.3.3535_2_5.peg.
- 5-Amino-6-(5-phosphoribosylamino)uracil + H+ + NADPH -> 5-Amino-6-(5-phosphoribitylamino)uracil + NADP+ in the cytosol. 5-amino-6-(5-phosphoribosylamino)uracil reductase (EC 1.1.1.193), encoded by 1221288.3.3535_2_5.peg.
- 5-Amino-6-(5-phosphoribitylamino)uracil + H2O -> 4-(1-D-Ribitylamino)-5-aminouracil + phosphate in the cytosol. pyrimidine phosphatase (EC 3.1.3.-), no gene assigned.
- GTP + 3 H2O -> 2,5-Diamino-6-hydroxy-4-(5-phosphoribosylamino)-pyrimidine + Formate + 2 H+ + Diphosphate in the cytosol. GTP cyclohydrolase II (EC 3.5.4.25), encoded by 1221288.3."2184_6.peg or 1221288.3.2472".peg.
- 2,5-Diamino-6-hydroxy-4-(5-phosphoribosylamino)-pyrimidine + H2O + H+ -> 5-Amino-6-(5-phosphoribosylamino)uracil + Ammonium in the cytosol. diaminohydroxyphosphoribosylaminopyrimidine deaminase (EC 3.5.4.26), encoded by B785_RS0118585 and B785_RS0118585.
- ATP + GTP -> AMP + Guanosine 3-diphosphate 5-triphosphate + H+ in the cytosol. GTP diphosphokinase (EC 2.7.6.5), encoded by B785_RS0107250 or B785_RS0112575.
- H2O + NMN -> phosphate + N-Ribosylnicotinamide in the cytosol. 5-Nucleotidase (dTMP) (EC 3.1.3.35, 3.1.3.5, 3.1.3.89), encoded by B785_RS0107895.

Subsystem: Vitamin B2 metabolism